One subsystem of ecoli_k12-draft (kshitijtandon/fisabio-gapseq-workshop), a genome-scale metabolic model of an organism or community that the file does not name: 4 reactions and 9 genes.

1. Choline:(PQQ) 1-oxidoreductase, EC 1.1.99.1
   Choline + Pyrroloquinoline-quinone => Betaine aldehyde + PQQH2  (cytosol)
   Genes: NP_414845.1

2. p-cumic alcohol:NAD+ oxidoreductase, EC 1.2.1.8
   H2O + Betaine aldehyde + NAD => 2 H+ + NADH + BET  (cytosol)
   Genes: NP_414845.1 or NP_414846.1 or NP_415816.1 or NP_415903.4 or NP_415933.1 or NP_415961.1 or NP_416042.2 or NP_417147.1 or NP_418045.4

3. p-Cumic alcohol:NADP+ oxidoreductase, EC 1.2.1.8
   H2O + Betaine aldehyde + NADP <=> 2 H+ + NADPH + BET  (cytosol)
   Genes: NP_414845.1 or NP_414846.1 or NP_415816.1 or NP_415903.4 or NP_415933.1 or NP_415961.1 or NP_416042.2 or NP_417147.1 or NP_418045.4

4. Choline 1-oxidoreductase, EC 1.1.99.1
   H2O + Betaine aldehyde + Pyrroloquinoline-quinone => H+ + PQQH2 + BET  (cytosol)
   Genes: NP_414845.1

Genes: NP_414845.1, NP_414846.1, NP_415816.1, NP_415903.4, NP_415933.1, NP_415961.1, NP_416042.2, NP_417147.1, NP_418045.4

Subsystem: choline degradation I